One subsystem of KBase model GCF_000344805.1, a genome-scale metabolic model of Bradyrhizobium oligotrophicum S58: 15 reactions and 14 genes.
The model file names no subsystems; reactions are grouped by the subsystem or pathway that their identifiers have in BiGG, VMH, KEGG or MetaCyc, so a group may be only a fragment of its pathway.

1. L-Tyrosine:2-oxoglutarate aminotransferase, EC 2.6.1.1, 2.6.1.5, 2.6.1.57
   2-Oxoglutarate + L-Tyrosine ⇌ L-Glutamate + p-hydroxyphenylpyruvate  (cytosol)
   Genes: (S58_RS18235 and pdxR [S58_RS21655] and S58_RS30090 and S58_RS17840) or (hisC [S58_RS05735] and hisC [S58_RS33390])

2. 4-Hydroxyphenylpyruvate:oxygen oxidoreductase (hydroxylating,decarboxylating), EC 1.13.11.27
   O2 + p-hydroxyphenylpyruvate ⇌ CO2 + Homogentisate  (cytosol)
   Genes: S58_RS09890 and hppD [S58_RS02640]

3. Chorismate hydroxymutase, EC 5.4.4.2, 5.4.99.6
   Chorismate → Isochorismate  (cytosol)

4. rxn03397_c0, EC 2.1.1.201
   S-Adenosyl-L-methionine + 2-Octaprenyl-6-methoxy-1,4-benzoquinone → S-Adenosyl-homocysteine + H+ + 2-Octaprenyl-3-methyl-6-methoxy-1,4-benzoquinone  (cytosol)

5. 3-demethylubiquinone-9 3-o-methyltransferase, EC 2.1.1.64
   S-Adenosyl-L-methionine + 2-Octaprenyl-3-methyl-5-hydroxy-6-methoxy-1,4-benzoquinone ⇌ S-Adenosyl-homocysteine + H+ + Ubiquinone-8  (cytosol)
   Genes: ubiG [S58_RS34640]

6. S-adenosyl-L-methionine:3-(all-trans-octaprenyl)benzene-1,2-diol 2-O-methyltransferase, EC 2.1.1.222
   S-Adenosyl-L-methionine + 2-Octaprenyl-6-hydroxyphenol ⇌ S-Adenosyl-homocysteine + H+ + 2-Octaprenyl-6-methoxyphenol  (cytosol)
   Genes: ubiG [S58_RS34640]

7. 2-Octaprenyl-3-methyl-6-methoxy-1,4-benzoquinone ,NADPH2:oxygen oxidoreductase, EC 1.14.13.-
   NADPH + O2 + H+ + 2-Octaprenyl-3-methyl-6-methoxy-1,4-benzoquinone → H2O + NADP + 2-Octaprenyl-3-methyl-5-hydroxy-6-methoxy-1,4-benzoquinone  (cytosol)
   Genes: S58_RS01590 and S58_RS22235

8. chorismate pyruvate-lyase (4-hydroxybenzoate-forming), EC 4.1.3.40
   Chorismate → Pyruvate + 4-Hydroxybenzoate  (cytosol)

9. solanesyl-diphosphate:4-hydroxybenzoate nonaprenyltransferase, EC 2.5.1.39
   4-Hydroxybenzoate + Solanesyl diphosphate ⇌ PPi + H+ + Nonaprenyl-4-hydroxybenzoate  (cytosol)
   Genes: ubiA [S58_RS30800]

10. all-trans-octaprenyl-diphosphate:4-hydroxybenzoate 3-octaprenyltransferase, EC 2.5.1.-, 2.5.1.39
   4-Hydroxybenzoate + Farnesylfarnesylgeraniol → PPi + H+ + 3-Octaprenyl-4-hydroxybenzoate  (cytosol)
   Genes: ubiA [S58_RS30800]

11. 3-octaprenyl-4-hydroxybenzoate carboxy-lyase, EC 4.1.1.-
   H+ + 3-Octaprenyl-4-hydroxybenzoate → CO2 + 2-Octaprenylphenol  (cytosol)
   Genes: S58_RS33475 or S58_RS33480

12. rxn03394, EC 1.14.13.-
   NADPH + O2 + H+ + 2-Octaprenylphenol → H2O + NADP + 2-Octaprenyl-6-hydroxyphenol  (cytosol)
   Genes: ubiB [S58_RS00420]

13. (1R,6R)-6-hydroxy-2-succinylcyclohexa-2,4-diene-1-carboxylate hydrolyase (2-succinylbenzoate-forming), EC 4.2.1.113
   SHCHC → H2O + Succinylbenzoate  (cytosol)

14. O-Succinylbenzoate:CoA ligase (AMP-forming), EC 6.2.1.26
   ATP + CoA + Succinylbenzoate → PPi + AMP + H+ + Succinylbenzoyl-CoA  (cytosol)

15. O-Succinylbenzoyl-CoA 1,4-dihydroxy-2-naphthoate-lyase, EC 4.1.3.36
   Succinylbenzoyl-CoA → CoA + 1-4-Dihydroxy-2-naphthoate  (cytosol)

Genes: ubiG, ubiA, S58_RS18235, pdxR, S58_RS30090, S58_RS17840, hisC, S58_RS01590, S58_RS22235, S58_RS09890, hppD, S58_RS33475, S58_RS33480, ubiB

Subsystem: Ubiquinone and other terpenoid-quinone biosynthesis